Reactions with no subsystem in Fusobacterium animalis 7_1 (part 2 of 2)
Subsystem of KBase model GCF_000158275.2, a genome-scale metabolic model of Fusobacterium animalis 7_1. It holds 187 reactions and 153 genes.

- Malonyl-acyl-carrierprotein- + 11-methyl-dodecanoyl-ACP → CO2 + ACP + 13-methyl-3-oxo-tetra-decanoyl-ACP in the cytosol. 11-methyl-dodecanoyl-ACP:malonyl-[acyl-carrier-protein] C-acyltransferase (decarboxylating) (EC 2.3.1.0), encoded by FSDG_RS08230 and FSDG_RS08215.
- NADPH + H+ + 13-methyl-3-oxo-tetra-decanoyl-ACP ⇌ NADP + 13-methyl-3-hydroxy-tetra-decanoyl-ACP in the cytosol. 13-methyl-3-oxo-tetra-decanoyl-ACP:NADP+ oxidoreductase (EC 1.1.1.0), encoded by FSDG_RS07850 and FSDG_RS04980 and FSDG_RS02590.
- 13-methyl-3-hydroxy-tetra-decanoyl-ACP → H2O + 13-methyl-trans-tetra-dec-2-enoyl-ACP in the cytosol. 13-methyl-3-hydroxy-tetra-decanoyl-ACP hydro-lyase (EC 4.2.1.0), no gene assigned.
- NADH + H+ + 13-methyl-trans-tetra-dec-2-enoyl-ACP → NAD + 13-methyl-tetra-decanoyl-ACP in the cytosol. 13-methyl-trans-tetra-dec-2-enoyl-ACP:NAD+ oxidoreductase (A-specific) (EC 1.3.1.0), no gene assigned.
- Malonyl-acyl-carrierprotein- + 13-methyl-tetra-decanoyl-ACP → CO2 + ACP + 15-methyl-3-oxo-hexa-decanoyl-ACP in the cytosol. 13-methyl-tetra-decanoyl-ACP:malonyl-[acyl-carrier-protein] C-acyltransferase (decarboxylating) (EC 2.3.1.0), encoded by FSDG_RS08230 and FSDG_RS08215.
- NADPH + H+ + 15-methyl-3-oxo-hexa-decanoyl-ACP ⇌ NADP + 15-methyl-3-hydroxy-hexa-decanoyl-ACP in the cytosol. 15-methyl-3-oxo-hexa-decanoyl-ACP:NADP+ oxidoreductase (EC 1.1.1.0), encoded by FSDG_RS02590 and FSDG_RS04980 and FSDG_RS07850.
- 15-methyl-3-hydroxy-hexa-decanoyl-ACP → H2O + 15-methyl-trans-hexa-dec-2-enoyl-ACP in the cytosol. 15-methyl-3-hydroxy-hexa-decanoyl-ACP hydro-lyase (EC 4.2.1.0), no gene assigned.
- NADH + H+ + 15-methyl-trans-hexa-dec-2-enoyl-ACP → NAD + 15-methyl-hexa-decanoyl-ACP in the cytosol. 15-methyl-trans-hexa-dec-2-enoyl-ACP:NAD+ oxidoreductase (A-specific) (EC 1.3.1.0), no gene assigned.
- NADPH + H+ + 4-methyl-3-oxo-pentanoyl-ACP ⇌ NADP + 4-methyl-3-hydroxy-pentanoyl-ACP in the cytosol. 4-methyl-3-oxo-pentanoyl-ACP:NADP+ oxidoreductase (EC 1.1.1.0), encoded by FSDG_RS02590 and FSDG_RS04980 and FSDG_RS07850.
- NADPH + H+ + 4-methyl-3-oxo-hexanoyl-ACP ⇌ NADP + 4-methyl-3-hydroxy-hexanoyl-ACP in the cytosol. 4-methyl-3-oxo-hexanoyl-ACP:NADP+ oxidoreductase (EC 1.1.1.0), encoded by FSDG_RS02590 and FSDG_RS04980 and FSDG_RS07850.
- 4-methyl-3-hydroxy-hexanoyl-ACP → H2O + 4-methyl-trans-hex-2-enoyl-ACP in the cytosol. 4-methyl-3-hydroxy-hexanoyl-ACP hydro-lyase (EC 4.2.1.0), no gene assigned.
- NADH + H+ + 4-methyl-trans-hex-2-enoyl-ACP → NAD + 4-methyl-hexanoyl-ACP in the cytosol. 4-methyl-trans-hex-2-enoyl-ACP:NAD+ oxidoreductase (A-specific) (EC 1.3.1.0), no gene assigned.
- Malonyl-acyl-carrierprotein- + 4-methyl-hexanoyl-ACP → CO2 + ACP + 6-methyl-3-oxo-octanoyl-ACP in the cytosol. 4-methyl-hexanoyl-ACP:malonyl-[acyl-carrier-protein] C-acyltransferase (decarboxylating) (EC 2.3.1.0), encoded by FSDG_RS08230 and FSDG_RS08215.
- NADPH + H+ + 6-methyl-3-oxo-octanoyl-ACP ⇌ NADP + 6-methyl-3-hydroxy-octanoyl-ACP in the cytosol. 6-methyl-3-oxo-octanoyl-ACP:NADP+ oxidoreductase (EC 1.1.1.0), encoded by FSDG_RS07850 and FSDG_RS04980 and FSDG_RS02590.
- 6-methyl-3-hydroxy-octanoyl-ACP → H2O + 6-methyl-trans-oct-2-enoyl-ACP in the cytosol. 6-methyl-3-hydroxy-octanoyl-ACP hydro-lyase (EC 4.2.1.0), no gene assigned.
- NADH + H+ + 6-methyl-trans-oct-2-enoyl-ACP → NAD + 6-methyl-octanoyl-ACP in the cytosol. 6-methyl-trans-oct-2-enoyl-ACP:NAD+ oxidoreductase (A-specific) (EC 1.3.1.0), no gene assigned.
- Malonyl-acyl-carrierprotein- + 6-methyl-octanoyl-ACP → CO2 + ACP + 8-methyl-3-oxo-decanoyl-ACP in the cytosol. 6-methyl-octanoyl-ACP:malonyl-[acyl-carrier-protein] C-acyltransferase (decarboxylating) (EC 2.3.1.0), encoded by FSDG_RS08230 and FSDG_RS08215.
- NADPH + H+ + 8-methyl-3-oxo-decanoyl-ACP ⇌ NADP + 8-methyl-3-hydroxy-decanoyl-ACP in the cytosol. 8-methyl-3-oxo-decanoyl-ACP:NADP+ oxidoreductase (EC 1.1.1.0), encoded by FSDG_RS02590 and FSDG_RS04980 and FSDG_RS07850.
- 8-methyl-3-hydroxy-decanoyl-ACP → H2O + 8-methyl-trans-dec-2-enoyl-ACP in the cytosol. 8-methyl-3-hydroxy-decanoyl-ACP hydro-lyase (EC 4.2.1.0), no gene assigned.
- NADH + H+ + 8-methyl-trans-dec-2-enoyl-ACP → NAD + 8-methyl-decanoyl-ACP in the cytosol. 8-methyl-trans-dec-2-enoyl-ACP:NAD+ oxidoreductase (A-specific) (EC 1.3.1.0), no gene assigned.
- Malonyl-acyl-carrierprotein- + 8-methyl-decanoyl-ACP → CO2 + ACP + 10-methyl-3-oxo-dodecanoyl-ACP in the cytosol. 8-methyl-decanoyl-ACP:malonyl-[acyl-carrier-protein] C-acyltransferase (decarboxylating) (EC 2.3.1.0), encoded by FSDG_RS08230 and FSDG_RS08215.
- NADPH + H+ + 10-methyl-3-oxo-dodecanoyl-ACP ⇌ NADP + 10-methyl-3-hydroxy-dodecanoyl-ACP in the cytosol. 10-methyl-3-oxo-dodecanoyl-ACP:NADP+ oxidoreductase (EC 1.1.1.0), encoded by FSDG_RS02590 and FSDG_RS04980 and FSDG_RS07850.
- 10-methyl-3-hydroxy-dodecanoyl-ACP → H2O + 10-methyl-trans-dodec-2-enoyl-ACP in the cytosol. 10-methyl-3-hydroxy-dodecanoyl-ACP hydro-lyase (EC 4.2.1.0), no gene assigned.
- NADH + H+ + 10-methyl-trans-dodec-2-enoyl-ACP → NAD + 10-methyl-dodecanoyl-ACP in the cytosol. 10-methyl-trans-dodec-2-enoyl-ACP:NAD+ oxidoreductase (A-specific) (EC 1.3.1.0), no gene assigned.
- Malonyl-acyl-carrierprotein- + 10-methyl-dodecanoyl-ACP → CO2 + ACP + 12-methyl-3-oxo-tetra-decanoyl-ACP in the cytosol. 10-methyl-dodecanoyl-ACP:malonyl-[acyl-carrier-protein] C-acyltransferase (decarboxylating) (EC 2.3.1.0), encoded by FSDG_RS08230 and FSDG_RS08215.
- NADPH + H+ + 12-methyl-3-oxo-tetra-decanoyl-ACP ⇌ NADP + 12-methyl-3-hydroxy-tetra-decanoyl-ACP in the cytosol. 12-methyl-3-oxo-tetra-decanoyl-ACP:NADP+ oxidoreductase (EC 1.1.1.0), encoded by FSDG_RS07850 and FSDG_RS04980 and FSDG_RS02590.
- 12-methyl-3-hydroxy-tetra-decanoyl-ACP → H2O + 12-methyl-trans-tetra-dec-2-enoyl-ACP in the cytosol. 12-methyl-3-hydroxy-tetra-decanoyl-ACP hydro-lyase (EC 4.2.1.0), no gene assigned.
- NADH + H+ + 12-methyl-trans-tetra-dec-2-enoyl-ACP → NAD + 12-methyl-tetra-decanoyl-ACP in the cytosol. 12-methyl-trans-tetra-dec-2-enoyl-ACP:NAD+ oxidoreductase (A-specific) (EC 1.3.1.0), no gene assigned.
- Malonyl-acyl-carrierprotein- + 12-methyl-tetra-decanoyl-ACP → CO2 + ACP + 14-methyl-3-oxo-hexa-decanoyl-ACP in the cytosol. 12-methyl-tetra-decanoyl-ACP:malonyl-[acyl-carrier-protein] C-acyltransferase (decarboxylating) (EC 2.3.1.0), encoded by FSDG_RS08230 and FSDG_RS08215.
- NADPH + H+ + 14-methyl-3-oxo-hexa-decanoyl-ACP ⇌ NADP + 14-methyl-3-hydroxy-hexa-decanoyl-ACP in the cytosol. 14-methyl-3-oxo-hexa-decanoyl-ACP:NADP+ oxidoreductase (EC 1.1.1.0), encoded by FSDG_RS02590 and FSDG_RS04980 and FSDG_RS07850.
- 14-methyl-3-hydroxy-hexa-decanoyl-ACP → H2O + 14-methyl-trans-hexa-dec-2-enoyl-ACP in the cytosol. 14-methyl-3-hydroxy-hexa-decanoyl-ACP hydro-lyase (EC 4.2.1.0), no gene assigned.
- NADH + H+ + 14-methyl-trans-hexa-dec-2-enoyl-ACP → NAD + 14-methyl-hexa-decanoyl-ACP in the cytosol. 14-methyl-trans-hexa-dec-2-enoyl-ACP:NAD+ oxidoreductase (A-specific) (EC 1.3.1.0), no gene assigned.
- Citrate ⇌ Isocitrate in the cytosol. citrate hydroxymutase (EC 4.2.1.3), encoded by FSDG_RS03760.
- → DNA replication in the cytosol. DNA replication, encoded by FSDG_RS05960 and FSDG_RS00905 and FSDG_RS10450 and FSDG_RS03700 and FSDG_RS11000 and FSDG_RS08305 and FSDG_RS00025 and FSDG_RS09225 and FSDG_RS04460 and FSDG_RS03355 and FSDG_RS02765 and FSDG_RS07015 and FSDG_RS00030 and FSDG_RS06340 and FSDG_RS03010 and FSDG_RS11095 and FSDG_RS07085 and FSDG_RS04755.
- H2O + gly-asp-L ⇌ Glycine + L-Aspartate in the cytosol. aminopeptidase (EC 3.4.13.18), encoded by FSDG_RS06985 or FSDG_RS08820 or FSDG_RS06870.
- H2O + Gly-Phe ⇌ Glycine + L-Phenylalanine in the cytosol. Gly-Phe aminopeptidase (EC 3.4.11.2), encoded by FSDG_RS06985 or FSDG_RS08820 or FSDG_RS06870.
- H2O + L-alanylglycine ⇌ Glycine + L-Alanine in the cytosol. aminopeptidase (EC 3.4.13.18), encoded by FSDG_RS06985 or FSDG_RS08820 or FSDG_RS06870.
- H2O + Gly-Tyr ⇌ Glycine + L-Tyrosine in the cytosol. Gly-Try aminopeptidase (EC 3.4.11.2), encoded by FSDG_RS06985 or FSDG_RS08820 or FSDG_RS06870.
- H2O + Gly-Gln ⇌ Glycine + L-Glutamine in the cytosol. aminopeptidase (EC 3.4.13.18), encoded by FSDG_RS06985 or FSDG_RS08820 or FSDG_RS06870.
- H2O + Gly-Cys ⇌ Glycine + L-Cysteine in the cytosol. Gly-Cys aminopeptidase (EC 3.4.11.2), encoded by FSDG_RS06985 or FSDG_RS08820 or FSDG_RS06870.
- H2O + gly-glu-L ⇌ L-Glutamate + Glycine in the cytosol. methionyl aminopeptidase, encoded by FSDG_RS06985 or FSDG_RS08820 or FSDG_RS06870.
- ATP + L-Glutamate + 10-Formyltetrahydrofolate → ADP + Phosphate + H+ + 10-Formyl-THF-L-glutamate in the cytosol. 10-Formyltetrahydrofolate:L-glutamate ligase (ADP-forming) (EC 6.3.2.12, 6.3.2.17), encoded by FSDG_RS05560.
- H2O + ala-L-glu-L ⇌ L-Glutamate + L-Alanine in the cytosol. methionyl aminopeptidase, encoded by FSDG_RS06985 or FSDG_RS08820 or FSDG_RS06870.
- 2-Oxoglutarate + 4-Hydroxy-L-glutamate ⇌ L-Glutamate + 4-Hydroxy-2-oxoglutarate in the cytosol. 4-Hydroxy-L-glutamate:2-oxoglutarate aminotransferase (EC 2.6.1.23), encoded by FSDG_RS07495 and FSDG_RS04735 and FSDG_RS01335.
- H2O + ala-L-Thr-L ⇌ L-Alanine + L-Threonine in the cytosol. methionyl aminopeptidase, encoded by FSDG_RS06985 or FSDG_RS08820 or FSDG_RS06870.
- H2O + Ala-Gln ⇌ L-Alanine + L-Glutamine in the cytosol. aminopeptidase (EC 3.4.13.18), encoded by FSDG_RS06985 or FSDG_RS08820 or FSDG_RS06870.
- H2O + ala-L-asp-L ⇌ L-Alanine + L-Aspartate in the cytosol. aminopeptidase (EC 3.4.13.18), encoded by FSDG_RS06985 or FSDG_RS08820 or FSDG_RS06870.
- H2O + Ala-His ⇌ L-Alanine + L-Histidine in the cytosol. aminopeptidase (EC 3.4.13.18), encoded by FSDG_RS06985 or FSDG_RS08820 or FSDG_RS06870.
- H2O + H+ + met-L-ala-L ⇌ L-Alanine + L-Methionine in the cytosol. methionyl aminopeptidase, encoded by FSDG_RS06985 or FSDG_RS08820 or FSDG_RS06870.
- H2O + Gly-Met ⇌ Glycine + L-Methionine in the cytosol. aminopeptidase (EC 3.4.13.18), encoded by FSDG_RS06985 or FSDG_RS08820 or FSDG_RS06870.
- H2O + Gly-Leu ⇌ Glycine + L-Leucine in the cytosol. Gly-Leu aminopeptidase (EC 3.4.11.2), encoded by FSDG_RS06985 or FSDG_RS08820 or FSDG_RS06870.
- H2O + gly-asn-L ⇌ Glycine + L-Asparagine in the cytosol. methionyl aminopeptidase, encoded by FSDG_RS06985 or FSDG_RS08820 or FSDG_RS06870.
- Malonyl-acyl-carrierprotein- + 4-methyl-pentanoyl-ACP → CO2 + ACP + 6-methyl-3-oxo-heptanoyl-ACP in the cytosol. 4-methyl-pentanoyl-ACP:malonyl-[acyl-carrier-protein] C-acyltransferase (decarboxylating) (EC 2.3.1.0), encoded by FSDG_RS08230 and FSDG_RS08215.
- NADPH + H+ + 6-methyl-3-oxo-heptanoyl-ACP ⇌ NADP + 6-methyl-3-hydroxy-heptanoyl-ACP in the cytosol. 6-methyl-3-oxo-heptanoyl-ACP:NADP+ oxidoreductase (EC 1.1.1.0), encoded by FSDG_RS07850 and FSDG_RS04980 and FSDG_RS02590.
- NAD + TTP ⇌ NADP + H+ + dTDP in the cytosol. NAD kinase (dTTP) (EC 2.7.1.23), encoded by FSDG_RS01750.
- H2O + gly-pro-L → Glycine + L-Proline in the cytosol. methionyl aminopeptidase, encoded by FSDG_RS06985 or FSDG_RS08820 or FSDG_RS06870.
- O2 + 2 2-Methylbutyryl-CoA ⇌ 2 H2O + 2 Tiglyl-CoA in the cytosol. (S)-2-methylbutanoyl-CoA:oxygen 2,3-oxidoreductase (EC 1.3.99.2), encoded by FSDG_RS10225 and FSDG_RS05840.
- ATP + CoA + fa4 → PPi + AMP + fa4coa in the cytosol. FACOAL150(anteiso) (EC 6.2.1.3), encoded by FSDG_RS04670.
- Malonyl-acyl-carrierprotein- + 6-methyl-heptanoyl-ACP → CO2 + ACP + 8-methyl-3-oxo-nonanoyl-ACP in the cytosol. 6-methyl-heptanoyl-ACP:malonyl-[acyl-carrier-protein] C-acyltransferase (decarboxylating) (EC 2.3.1.0), encoded by FSDG_RS08230 and FSDG_RS08215.
- NADPH + H+ + 8-methyl-3-oxo-nonanoyl-ACP ⇌ NADP + 8-methyl-3-hydroxy-nonanoyl-ACP in the cytosol. 8-methyl-3-oxo-nonanoyl-ACP:NADP+ oxidoreductase (EC 1.1.1.0), encoded by FSDG_RS07850 and FSDG_RS04980 and FSDG_RS02590.
- CO2 + Acetyl-CoA + H+ + Reducedferredoxin ⇌ CoA + Pyruvate + Oxidizedferredoxin in the cytosol. pyruvate ferredoxin oxidoreductase (EC 1.2.7.1), encoded by FSDG_RS01320 and FSDG_RS03775.
- ATP + H2CO3 + AIR → ADP + Phosphate + H+ + 5'-Phosphoribosyl-4-carboxy-5-aminoimidazole in the cytosol. NCAIR synthetase and NCAIR mutase, encoded by FSDG_RS05430.
- H2O + AIR ⇌ 0.5 O2 + Phosphate + H+ + Glycolaldehyde + Toxopyrimidine in the cytosol. 4-amino-5-hydroxymethyl-2-methylpyrimidine synthetase, encoded by FSDG_RS00480.
- Acetyl-CoA + Carboxybiotin-carboxyl-carrier protein → Malonyl-CoA + Holo-[carboxylase] in the cytosol. Acetyl-CoA:carbon-dioxide ligase (ADP-forming) (EC 6.4.1.2), encoded by FSDG_RS07935 and FSDG_RS09555 and FSDG_RS09560.
- H+ + dATP + GMP ⇌ GDP + dADP in the cytosol. guanylate kinase (GMP:dATP), encoded by FSDG_RS11675.
- → RNA transcription in the cytosol. RNA transcription, encoded by FSDG_RS07080 and FSDG_RS06915 and FSDG_RS12115 and FSDG_RS09435 and FSDG_RS11690 and FSDG_RS11685 and FSDG_RS08210 and FSDG_RS07625 and FSDG_RS01195.
- H2O + Ala-Leu → L-Alanine + L-Leucine in the cytosol. aminopeptidase (EC 3.4.13.18), encoded by FSDG_RS06985 or FSDG_RS08820 or FSDG_RS06870.
- ATP + CoA + fa12 → PPi + AMP + fa12coa in the cytosol. FACOAL170(anteiso) (EC 6.2.1.3), encoded by FSDG_RS04670.
- → Protein biosynthesis in the cytosol. Protein biosynthesis, encoded by FSDG_RS01680 and FSDG_RS03630 and FSDG_RS09945 and FSDG_RS03640 and FSDG_RS06925 and FSDG_RS02640 and FSDG_RS00045 and FSDG_RS09960 and FSDG_RS02220 and FSDG_RS08970 and FSDG_RS00695 and FSDG_RS11800 and FSDG_RS09955 and FSDG_RS08975 and FSDG_RS06390 and FSDG_RS02465 and FSDG_RS09925 and FSDG_RS10465 and FSDG_RS06930 and FSDG_RS06910 and FSDG_RS10345 and FSDG_RS04495 and FSDG_RS08295 and FSDG_RS01385 and FSDG_RS07715 and FSDG_RS10350 and FSDG_RS06935 and FSDG_RS01060 and FSDG_RS00320 and FSDG_RS09930 and FSDG_RS05980 and FSDG_RS09935 and FSDG_RS02545 and FSDG_RS06920 and FSDG_RS09920 and FSDG_RS11695 and FSDG_RS09880 and FSDG_RS09915 and FSDG_RS00040 and FSDG_RS10105 and FSDG_RS09895 and FSDG_RS09890 and FSDG_RS00215 and FSDG_RS09870 and FSDG_RS05970 and FSDG_RS07535 and FSDG_RS09815 and FSDG_RS09905 and FSDG_RS00315 and FSDG_RS11575 and FSDG_RS11705 and FSDG_RS09970 and FSDG_RS09465 and FSDG_RS11700 and FSDG_RS09885 and FSDG_RS09875 and FSDG_RS11730 and FSDG_RS07520 and FSDG_RS09965 and FSDG_RS09950 and FSDG_RS09575 and FSDG_RS07710 and FSDG_RS07540 and FSDG_RS08695 and FSDG_RS09580 and FSDG_RS06820 and FSDG_RS07515 and FSDG_RS08935 and FSDG_RS12120 and FSDG_RS09385 and FSDG_RS09900 and FSDG_RS05975 and FSDG_RS09940 and FSDG_RS00305.
- Malonyl-acyl-carrierprotein- + 12-methyl-tridecanoyl-ACP → CO2 + ACP + 14-methyl-3-oxo-pentadecanoyl-ACP in the cytosol. 12-methyl-tridecanoyl-ACP:malonyl-[acyl-carrier-protein] C-acyltransferase (decarboxylating) (EC 2.3.1.0), encoded by FSDG_RS08230 and FSDG_RS08215.
- NADPH + H+ + 14-methyl-3-oxo-pentadecanoyl-ACP ⇌ NADP + 14-methyl-3-hydroxy-pentadecanoyl-ACP in the cytosol. 14-methyl-3-oxo-pentadecanoyl-ACP:NADP+ oxidoreductase (EC 1.1.1.0), encoded by FSDG_RS02590 and FSDG_RS04980 and FSDG_RS07850.
- Citrate ⇌ Acetate + Oxaloacetate in the cytosol. citrate oxaloacetate-lyase (forming acetate from the pro-S carboxymethyl group of citrate) (EC 4.1.3.6), encoded by (FSDG_RS00970 and FSDG_RS01830) or (FSDG_RS00965 and FSDG_RS01825) or (FSDG_RS00975 and FSDG_RS01835).
- hexadecanoyl-acp + Malonyl-acyl-carrierprotein- → CO2 + ACP + 3-Oxooctodecanoyl-ACP in the cytosol. 3-Oxooctodecanoyl-ACP:malonyl-[acyl-carrier-protein] C-acyltransferase (decarboxylating) (EC 2.3.1.0), encoded by FSDG_RS08230 and FSDG_RS08215.
- NADPH + H+ + 3-Oxooctodecanoyl-ACP ⇌ NADP + 3-Hydroxyoctodecanoyl-ACP in the cytosol. 3-Hydroxyoctodecanoyl-ACP:NADP+ oxidoreductase (EC 1.1.1.0), encoded by FSDG_RS07850 and FSDG_RS04980 and FSDG_RS02590.
- H2O + 5-Hydroxyisourate → CO2 + H+ + (R)-Allantoin in the cytosol. rxn04132, no gene assigned.
- D-mannose-6-phosphate ⇌ D-fructose-6-phosphate in the cytosol. D-mannose-6-phosphate aldose-ketose-isomerase (EC 5.3.1.8), encoded by FSDG_RS02835.
- D-glucose-6-phosphate ⇌ D-fructose-6-phosphate in the cytosol. D-glucose-6-phosphate aldose-ketose-isomerase (EC 5.3.1.9), encoded by FSDG_RS11750.
- ATP + CoA + fa1 → PPi + AMP + fa1coa in the cytosol. FACOAL140(ISO) (EC 6.2.1.3), encoded by FSDG_RS04670.
- H+ + Glycerol-3-phosphate + Palmitoyl-CoA → CoA + 1-hexadecanoyl-sn-glycerol 3-phosphate in the cytosol. glycerol-3-phosphate: acyl-coa acyltransferase (16:0) (EC 2.3.1.15), encoded by FSDG_RS08235 and FSDG_RS02770.
- Palmitoyl-CoA + 1-hexadecanoyl-sn-glycerol 3-phosphate → CoA + 1,2-dihexadecanoyl-sn-glycerol 3-phosphate in the cytosol. palmitoyl-1-acylglycerol-3-phosphate O-acyltransferase (EC 2.3.1.51), encoded by FSDG_RS03735.
- ATP + CoA + fa11 → PPi + AMP + fa11coa in the cytosol. FACOAL170(ISO) (EC 6.2.1.3), encoded by FSDG_RS04670.
- ATP + CoA + fa3 → PPi + AMP + fa3coa in the cytosol. FACOAL150(ISO) (EC 6.2.1.3), encoded by FSDG_RS04670.
- NAD + Dihydrolipoamide ⇌ NADH + H+ + Lipoamide in the cytosol. Dihydrolipoamide:NAD+ oxidoreductase (EC 1.8.1.4), encoded by FSDG_RS03140.
- Phosphate + Glycogen ⇌ Glucose-1-phosphate + glycogen(n-1) in the cytosol. 1,4-alpha-glucan-branching enzyme, encoded by FSDG_RS04700.
- H2O + 5-Hydroxyisourate → CO2 + H+ + Allantoin in the cytosol. rxn04133, no gene assigned.
- Malonyl-acyl-carrierprotein- + 8-methyl-nonanoyl-ACP → CO2 + ACP + 10-methyl-3-oxo-undecanoyl-ACP in the cytosol. 8-methyl-nonanoyl-ACP:malonyl-[acyl-carrier-protein] C-acyltransferase (decarboxylating) (EC 2.3.1.0), encoded by FSDG_RS08230 and FSDG_RS08215.
- NADPH + H+ + 10-methyl-3-oxo-undecanoyl-ACP ⇌ NADP + 10-methyl-3-hydroxy-undecanoyl-ACP in the cytosol. 10-methyl-3-oxo-undecanoyl-ACP:NADP+ oxidoreductase (EC 1.1.1.0), encoded by FSDG_RS07850 and FSDG_RS04980 and FSDG_RS02590.
- O2 + 2 Isobutyryl-CoA → 2 H2O + 2 Methacrylyl-CoA in the cytosol. 2-Methylpropanoyl-CoA:oxygen 2,3-oxidoreductase (EC 1.3.99.2), encoded by FSDG_RS10225 and FSDG_RS05840.
- Malonyl-acyl-carrierprotein- + 10-methyl-undecanoyl-ACP → CO2 + ACP + 12-methyl-3-oxo-tridecanoyl-ACP in the cytosol. 10-methyl-undecanoyl-ACP:malonyl-[acyl-carrier-protein] C-acyltransferase (decarboxylating) (EC 2.3.1.0), encoded by FSDG_RS08230 and FSDG_RS08215.
- NADPH + H+ + 12-methyl-3-oxo-tridecanoyl-ACP ⇌ NADP + 12-methyl-3-hydroxy-tridecanoyl-ACP in the cytosol. 12-methyl-3-oxo-tridecanoyl-ACP:NADP+ oxidoreductase (EC 1.1.1.0), encoded by FSDG_RS02590 and FSDG_RS04980 and FSDG_RS07850.
- O2 + 2-Octaprenyl-6-methoxyphenol → H2O + 2-Octaprenyl-6-methoxy-1,4-benzoquinone in the cytosol. 2-octaprenyl-6-methoxyphenol hydroxylase, no gene assigned.
- O2 + 2 2-Octaprenylphenol → 2 2-Octaprenyl-6-hydroxyphenol in the cytosol. 2-octaprenylphenol hydroxylase, no gene assigned.
- H2O + S-Ribosylhomocysteine → D-Ribose + Homocysteine in the cytosol. S-(5-deoxy-D-ribos-5-yl)-L-homocysteine homocysteine-lyase (EC 4.4.1.21), no gene assigned.
- NAD + 4-Hydroxy-benzylalcohol → NADH + H+ + p-Hydroxybenzaldehyde in the cytosol. 4-hydroxy-benzyl-alcohol dehydrogenase, no gene assigned.
- Isopentenyldiphosphate + all-trans-Heptaprenyl diphosphate → PPi + H+ + Farnesylfarnesylgeraniol in the cytosol. rxn12008 (EC 2.5.1.-), no gene assigned.
- S-Adenosyl-L-methionine + Putrescine → CO2 + 5-Methylthioadenosine + Spermidine in the cytosol. Spermidine synthase, no gene assigned.
- H2O + Adenosine 3-5-bisphosphate → Phosphate + AMP in the cytosol. Adenosine 3',5'-bisphosphate 3'-phosphohydrolase (EC 3.1.3.7), no gene assigned.
- 2-Oxoglutarate + H+ + Isochorismate → CO2 + Pyruvate + SHCHC in the cytosol. menaquinone biosynthesis protein-related (EC 2.5.1.64, 4.1.1.71, 4.1.3.-), no gene assigned.
- 2 H2O + NADP + H+ + 2 Citrulline + 2 NO → NADPH + 3 O2 + 2 L-Arginine in the cytosol. L-Arginine,NADPH:oxygen oxidoreductase (nitric-oxide-forming) (EC 1.14.13.39), no gene assigned.
- H2O + trdox + Peptide-L-methionine ⇌ trdrd + Peptide-L-methionine (R)-S-oxide in the cytosol. peptide-methionine:thioredoxin-disulfide S-oxidoreductase (EC 1.8.4.12), encoded by FSDG_RS03225 and FSDG_RS08015.
- H2O2 + trdrd → 2 H2O + trdox in the cytosol. hydrogen peroxide reductase (thioredoxin) (EC 1.11.1.-), encoded by FSDG_RS11605 and FSDG_RS00440.